Macromolecule biosynthesis in Shewanella sp.
Subsystem of Shewanella_sp._MR-4_SEED_model (yw595/SEED), a genome-scale metabolic model of Shewanella sp.. It holds 3 reactions and 103 genes.

- → Protein biosynthesis in the cytosol. Protein biosynthesis, encoded by peg.787 and peg.2370 and peg.195 and peg.196 and peg.1720 and peg.1721 and peg.3406 and peg.3407 and peg.3305 and peg.2024 and peg.3497 and peg.2508 and peg.946 and peg.2757 and peg.1859 and peg.1861 and peg.1862 and peg.3085 and peg.3086 and peg.3088 and peg.2732 and peg.2492 and peg.1807 and peg.28 and peg.3744 and peg.2279 and peg.1869 and peg.1282 and peg.2805 and peg.1575 and peg.199 and peg.200 and peg.201 and peg.202 and peg.203 and peg.204 and peg.205 and peg.206 and peg.207 and peg.208 and peg.209 and peg.210 and peg.211 and peg.212 and peg.213 and peg.214 and peg.215 and peg.216 and peg.217 and peg.218 and peg.219 and peg.221 and peg.222 and peg.223 and peg.224 and peg.226 and peg.8 and peg.9 and peg.1172 and peg.1075 and peg.189 and peg.190 and peg.191 and peg.1302 and peg.1078 and peg.3095 and peg.3096 and peg.977 and peg.2808 and peg.3308 and peg.2693 and peg.2696 and peg.846 and peg.847.
- → DNA replication in the cytosol. DNA replication, encoded by (peg.1684 and peg.3060 and peg.3062 and peg.3307 and peg.944 and peg.1396 and peg.1397 and peg.1513 and peg.455 and peg.1438 and peg.1440 and peg.1582 and peg.2141 and peg.1827 and peg.2760 and peg.3237 and peg.1505) or (peg.2493 and peg.3060 and peg.3062 and peg.3307 and peg.944 and peg.1396 and peg.1397 and peg.1513 and peg.455 and peg.1438 and peg.1440 and peg.1582 and peg.2141 and peg.1827 and peg.2760 and peg.3237 and peg.1505).
- → RNA transcription in the cytosol. RNA transcription, encoded by peg.2761 and peg.193 and peg.194 and peg.1529 and peg.2694 and peg.2705 and peg.973 and peg.2749 and peg.3787 and peg.225 and peg.3544.

Genes: peg.787, peg.2370, peg.195, peg.196, peg.1720, peg.1721, peg.3406, peg.3407, peg.3305, peg.2024, peg.3497, peg.2508, peg.946, peg.2757, peg.1859, peg.1861, peg.1862, peg.3085, peg.3086, peg.3088, peg.2732, peg.2492, peg.1807, peg.28, peg.3744, peg.2279, peg.1869, peg.1282, peg.2805, peg.1575, peg.199, peg.200, peg.201, peg.202, peg.203, peg.204, peg.205, peg.206, peg.207, peg.208, peg.209, peg.210, peg.211, peg.212, peg.213, peg.214, peg.215, peg.216, peg.217, peg.218, peg.219, peg.221, peg.222, peg.223, peg.224, peg.226, peg.8, peg.9, peg.1172, peg.1075, peg.189, peg.190, peg.191, peg.1302, peg.1078, peg.3095, peg.3096, peg.977, peg.2808, peg.3308, peg.2693, peg.2696, peg.846, peg.847, peg.1684, peg.3060, peg.3062, peg.3307, peg.944, peg.1396, peg.1397, peg.1513, peg.455, peg.1438, peg.1440, peg.1582, peg.2141, peg.1827, peg.2760, peg.3237, peg.1505, peg.2493, peg.2761, peg.193, peg.194, peg.1529, peg.2694, peg.2705, peg.973, peg.2749, peg.3787, peg.225, peg.3544